Path2Models BMID000000141503: Propanoate metabolism
Organism: Methanococcoides burtonii (strain DSM 6242)
5 reactions and 8 genes.
The model assigns no subsystems; reactions are grouped by the KEGG pathway of their KEGG reaction, so a group may be only a fragment of its pathway. Arrows are two-way because the pipeline did not curate directions.

- CoA + acetoacetyl-CoA(4-) <=> 2 acetyl-CoA(4-) in the intracellular. Acetyl-CoA:acetyl-CoA C-acetyltransferase (EC 2.3.1.16, 2.3.1.9), encoded by MBUR_RS09990 [Mbur_1933]. KEGG R00238.
- (2S,3R)-3-hydroxybutane-1,2,3-tricarboxylate <=> (Z)-but-2-ene-1,2,3-tricarboxylate + H2O in the intracellular. (2S,3R)-3-Hydroxybutane-1,2,3-tricarboxylate hydro-lyase (EC 4.2.1.99), encoded by MBUR_RS01605 [Mbur_0316]. KEGG R04425.
- H(+) + AMP + propionyl-CoA(4-) <=> CoA + propanoyl-AMP(1-) in the intracellular. Propionyladenylate:CoA propionyltransferase (EC 6.2.1.1, 6.2.1.17), encoded by MBUR_RS03085 [Mbur_0608] or acs [Mbur_0999] or acs [Mbur_1137]. KEGG R00926.
- H(+) + ATP + propionate <=> diphosphate(3-) + propanoyl-AMP(1-) in the intracellular. ATP:propanoate adenylyltransferase (EC 2.8.3.1, 6.2.1.1, 6.2.1.17), encoded by MBUR_RS03085 [Mbur_0608] or acs [Mbur_0999] or acs [Mbur_1137]. KEGG R01354.
- 2 H(+) + CO(2) + 2 reduced ferredoxin + propionyl-CoA(4-) <=> CoA + 2-oxobutanoate + 2 oxidized ferredoxin in the intracellular. 2-oxobutanoate:ferredoxin 2-oxidoreductase (CoA-propanoylating) (EC 1.2.7.1, 1.2.7.2), encoded by MBUR_RS11140 [Mbur_2155] or porD [Mbur_2156] or porA [Mbur_2157] or porB [Mbur_2158]. KEGG R01199.

Genes: MBUR_RS09990, MBUR_RS01605, MBUR_RS03085, acs, MBUR_RS11140, porD, porA, porB